One subsystem of 1737424.61 (emmamglass/ProbioticsAndWomensHealth), a genome-scale metabolic model of Blautia massiliensis (ex Durand et al. 2017): 22 reactions and 32 genes.
The model file names no subsystems; reactions are grouped by the subsystem or pathway that their identifiers have in BiGG, VMH, KEGG or MetaCyc, so a group may be only a fragment of its pathway.
Gene identifiers with a prefix, such as rum:CK1_34200, appear to be sequence matches in KEGG and can belong to other species.

reaction | equation | compartment | EC | gene rule | PMID
ATP:shikimate 3-phosphotransferase | Shikimate + ATP ⇌ 3-phosphoshikimate + ADP + H+ | cytosol | 2.7.1.71 | rum:CK1_34200 or rum:CK1_01580 or blab:EYS05_06760 | -
3-Phosphoshikimate 1-Carboxyvinyltransferase | Phosphoenolpyruvate + 3-phosphoshikimate → 5-O--1-Carboxyvinyl-3-phosphoshikimate + Phosphate | cytosol | 2.5.1.19 | rum:CK1_11630 | -
Chorismate Synthase | 5-O--1-Carboxyvinyl-3-phosphoshikimate → Phosphate + Chorismate | cytosol | 4.2.3.5 | blab:EYS05_16595 or brv:CFK39_00005 | -
ANS | L-Glutamine + Chorismate → Anthranilate + Pyruvate + L-Glutamate + H+ | cytosol | 4.1.3.27 | rum:CK1_37660 or rum:CK1_19110 or blab:EYS05_02165 | -
ANPRT | Anthranilate + PRPP → N-5-phosphoribosyl-anthranilate + PPi + H+ | cytosol | 2.4.2.18 | daa:AKL17_1428 or rum:CK1_37640 | -
Pra Isomerase | N-5-phosphoribosyl-anthranilate ⇌ 1-(2-carboxyphenylamino)-1-deoxyribulose 5-phosphate | cytosol | 5.3.1.24 | rum:CK1_37620 | -
1-(2-Carboxyphenylamino)-1-deoxy-D-ribulose-5-phosphate | 1-(2-carboxyphenylamino)-1-deoxyribulose 5-phosphate + H+ → Indoleglycerol phosphate + H2O + CO2 | cytosol | 4.1.1.48 | dey:HYN24_12705 or rum:CK1_37630 | -
(1S,2R)-1-C-(Indol-3-Yl)Glycerol 3-Phosphate D-Glyceraldehyde-3-Phosphate-Lyase | Indoleglycerol phosphate ⇌ indol + Glyceraldehyde3-phosphate | cytosol | 4.1.2.8, 4.2.1.20 | rum:CK1_37600 or rum:CK1_37610 | -
L-Serine hydro-lyase (adding indoleglycerol-phosphate) | L-Serine + indol → L-Tryptophan + H2O | cytosol | 4.2.1.122, 4.2.1.20 | rum:CK1_37600 or rum:CK1_37610 | -
Chorismate Pyruvate-Lyase (Amino-Accepting; Anthranilate-Forming) | NH3 + Chorismate → H2O + Pyruvate + H+ + Anthranilate | cytosol | 4.1.3.27 | rum:CK1_37660 or rum:CK1_19110 or blab:EYS05_02165 | -
Chorismate Mutase | Chorismate → Prephenate | cytosol | 5.4.99.5 | blab:EYS05_00590 or blab:EYS05_08575 | -
Prephenate Dehydratase | Prephenate + H+ → H2O + CO2 + Phenylpyruvate | cytosol | 4.2.1.51, 4.2.1.91 | sutk:FG381_00455 or vsa:VSAL_I1534 or blab:EYS05_00590 or pru:PRU_0284 or ppsy:AOC04_09270 or bvi:Bcep1808_0119 | -
L-arogenate:2-oxoglutarate aminotransferase | Oxaloacetate + Pretyrosine ⇌ L-Aspartate + Prephenate | cytosol | 2.6.1.57, 2.6.1.78 | mdv:C5Q96_00430 | -
Prephenate Dehydrogenase | NAD + Prephenate → NADH + CO2 + p-hydroxyphenylpyruvate | cytosol | 1.3.1.12 | rum:CK1_11620 | -
L-Arogenate hydro-lyase (decarboxylating) | Pretyrosine + H+ → H2O + CO2 + L-Phenylalanine | cytosol | 4.2.1.51, 4.2.1.91 | sutk:FG381_00455 or vsa:VSAL_I1534 or blab:EYS05_00590 or pru:PRU_0284 or ppsy:AOC04_09270 or bvi:Bcep1808_0119 | -
Dahpsyn-Rxn.N | H2O + Phosphoenolpyruvate + D-Erythrose4-phosphate → DAHP + Phosphate | cytosol | 2.5.1.54, 4.1.2.15 | rum:CK1_33810 | -
3-Dehydroquinate-Synthase-Rxn.D | DAHP → 5-Dehydroquinate + Phosphate | cytosol | 4.2.3.4 | blab:EYS05_16110 | -
L-quinate:NADP+ 3-oxidoreductase | Quinate + NADP ⇌ NADPH + H+ + 5-Dehydroquinate | cytosol | 1.1.1.282 | rum:CK1_34250 | -
L-Quinate:Nad+ 3-Oxidoreductase | Quinate + NAD ⇌ 5-Dehydroquinate + NADH + H+ | cytosol | 1.1.1.24, 1.1.1.282 | rum:CK1_34250 | -
3-DEHYDROQUINATE-DEHYDRATASE-RXN | 5-Dehydroquinate ⇌ H2O + 3-Dehydroshikimate | cytosol | 4.2.1.10 | rum:CK1_34280 | -
Shikimate 5-Dehydrogenase | NADP + Shikimate ⇌ 3-Dehydroshikimate + NADPH + H+ | cytosol | 1.1.1.25, 1.1.1.282 | blab:EYS05_11230 or ptp:RCA23_c30470 or rum:CK1_34250 or blab:EYS05_11535 | -
shikimate:NAD+ 3-oxidoreductase | NAD + Shikimate ⇌ NADH + H+ + 3-Dehydroshikimate | cytosol | 1.1.1.-, 1.1.1.282 | rum:CK1_34250 | -

Subsystem: Phenylalanine, tyrosine and tryptophan biosynthesis